1263002.0 (lanl/friendlyNets): Exchange and demand reactions
Organism: Firmicutes bacterium CAG:124
92 reactions.

Boundary reactions, extracellular space, both ways: Galactose; L-methionine R-oxide; Pb; L-alanylglycine; ala-L-Thr-L; ala-L-glu-L; Salicin; L-Proline; Na+; Cd2+; Cbl; GLUM; D-Fructose; L-Glutamate; Cu2+; L-Leucine; D-Mannitol; Cys-Gly; Maltose; H+; K+; Glycerol; Gly-Met; Phosphate; L-Methionine; Zn2+; ala-L-asp-L; Sucrose; Dulcose; Gly-Phe; Spermidine; D-Methionine; L-Aspartate; N-Acetyl-D-glucosamine; Gly-Cys; Ursin; Putrescine; XAN; Gly-Gln; Riboflavin; Sorbitol; Vitamin B12r; D-Mannose; Fe2+; Gly-Tyr; L-Methionine S-oxide; Hg2+; Ala-Leu; gly-asp-L; D-Glucose; TRHL; D-Ribose; gly-pro-L; Gly-Leu; L-Isoleucine; BIOT; Vitamin B12; gly-glu-L; Ala-Gln; Uracil; met-L-ala-L; L-Valine; gly-asn-L; Ala-His; Calomide; H2O; Mg; fe3; O2; CO2.

Boundary reactions, cytosol, leaves the system: Biomass; glycogen(n-1); S-Adenosyl-4-methylthio-2-oxobutanoate.

Boundary reactions, extracellular space, enters the system: L-Lysine; NADP; Thiamin; Mn2+; Folate; dATP; L-Tryptophan; GSH; TTP; Co2+; Ca2+; CoA; GTP; 8-Amino-7-oxononanoate; Heme; Cl-; S-Adenosyl-L-methionine; 1,2-Diacyl-sn-glycerol dioctadecanoyl.

Boundary reactions, extracellular space, leaves the system: 7-8-Diaminononanoate.